One subsystem of AGORA2 Helicobacter pylori Hp P 74, a genome-scale metabolic model of Helicobacter pylori Hp P 74, version 2.01: 53 reactions and 30 genes.
Reactions are grouped by the subsystem they have in other AGORA2 strains.

reaction | equation | compartment | EC | gene rule | PMID
2,3-Cyclic UMP 3-nucleotidohydrolase | 2,3-cyclic UMP(1-) + Water -> 3-UMP(2-) + proton | cytoplasm | 3.1.4.16 | AYS53_RS01510 | -
2,3-Cyclic CMP 3-nucleotidohydrolase | 2,3-Cyclic CMP + Water -> 3-cmp + proton | cytoplasm | 3.1.4.16 | AYS53_RS01510 | -
2,3-Cyclic AMP 3-nucleotidohydrolase | 2,3-Cyclic AMP + Water -> 3-AMP(2-) + proton | cytoplasm | 3.1.4.16 | AYS53_RS01510 | -
2,3-Cyclic GMP 3-nucleotidohydrolase | 2,3-Cyclic GMP + Water -> 3-GMP + proton | cytoplasm | 3.1.4.16 | AYS53_RS01510 | -
Adenylate Kinase | AMP + ATP <-> 2 ADP | cytoplasm | 2.7.4.3 | 992091.3.1241_17.peg | -
adenylate kinase (Inorganic triphosphate) | AMP + triphosphate(5-) <-> ADP + Diphosphate | cytoplasm | 2.7.4.3 | AYS53_RS05925 or WP_000811297.1 | -
Adentylate Kinase (GTP) | AMP + GTP <-> ADP + GDP | cytoplasm | 2.7.4.10, 2.7.4.4 | 992091.3.1241_17.peg | -
Adenosine Kinase | Adenosine + ATP -> ADP + AMP + proton | cytoplasm | 2.7.1.20, 2.7.1.74 | WP_000243271.1 or AYS53_RS06965 | -
3, 5-Bisphosphate Nucleotidase | Water + adenosine 3,5-bismonophosphate(4-) -> AMP + hydrogenphosphate | cytoplasm | 3.1.3.7, 3.1.3.97 | - | -
Cytidylate Kinase (CMP) | ATP + CMP <-> ADP + CDP | cytoplasm | 2.7.4.14, 2.7.4.25 | - | -
adenylate kinase (CTP) | AMP + CTP <-> ADP + CDP | cytoplasm | - | 992091.3.1241_17.peg | -
Nucleoside-Diphosphate Kinase (ATP:CDP) | ATP + CDP <-> ADP + CTP | cytoplasm | 2.7.4.6 | AYS53_RS03405 or WP_000813757.1 | -
dCTP deaminase | CTP + Water + proton -> Ammonium + UTP | cytoplasm | 3.5.4.13 | WP_000523102.1 or AYS53_RS03185 | -
CTP Synthase (NH3) | ATP + Ammonium + UTP -> ADP + CTP + 2 proton + hydrogenphosphate | cytoplasm | 6.3.4.2 | AYS53_RS04845 | -
Nucleoside-Diphosphate Kinase (ATP:UDP) | ATP + UDP <-> ADP + UTP | cytoplasm | 2.7.4.6 | 992091.3.714_16.peg | -
Uridine triphosphate:AMP phosphotransferase | AMP + UTP <-> ADP + UDP | cytoplasm | 2.7.4.10 | 992091.3.1241_17.peg | -
Ribonucleoside-Diphosphate Reductase (CDP) | CDP + Reduced thioredoxin -> dCDP + Water + Oxidized thioredoxin | cytoplasm | 1.17.4.1 | AYS53_RS03225 or AYS53_RS06220 | -
adenylate kinase (dCTP) | AMP + dCTP <-> ADP + dCDP | cytoplasm | - | 992091.3.1241_17.peg | -
Nucleoside-Diphosphate Kinase (ATP:dCDP) | ATP + dCDP <-> ADP + dCTP | cytoplasm | 2.7.4.6 | AYS53_RS03405 or WP_000813757.1 | -
dCTP deaminase | dCTP + Water + proton -> dUTP + Ammonium | cytoplasm | 3.5.4.13 | WP_000523102.1 or AYS53_RS03185 | -
adenylate kinase (dUTP) | AMP + dUTP <-> ADP + dUDP | cytoplasm | - | 992091.3.1241_17.peg | -
Nucleoside-Diphosphate Kinase (ATP:dUDP) | ATP + dUDP <-> ADP + dUTP | cytoplasm | 2.7.4.6 | AYS53_RS03405 or WP_000813757.1 | -
ATP:dUMP Phosphotransferase | ATP + dUMP <-> ADP + dUDP | cytoplasm | 3.2.1.18 | gmk or AYS53_RS04715 or WP_000289720.1 | -
Deoxyadenosine Deaminase | 2-deoxyadenosine + Water + proton -> Deoxyinosine + Ammonium | cytoplasm | 3.5.4.4 | WP_000087154.1 | -
Deoxyguanylate Kinase (dGMP:ATP) | ATP + dGMP <-> ADP + dGDP | cytoplasm | 2.7.4.12, 2.7.4.13, 2.7.4.8 | AYS53_RS04715 or gmk or AYS53_RS04715 or gmk | -
adenylate kinase (dGTP) | AMP + dGTP <-> ADP + dGDP | cytoplasm | - | 992091.3.1241_17.peg | -
Nucleoside-Diphosphate Kinase (ATP:dGDP) | ATP + dGDP <-> ADP + dGTP | cytoplasm | 2.7.4.6 | AYS53_RS03405 or WP_000813757.1 | -
Deoxyuridine Phosphorylase | Deoxyuridine + hydrogenphosphate <-> 2-Deoxy-D-ribose 1-phosphate + uracil | cytoplasm | 2.4.2.1, 2.4.2.2, 2.4.2.3, 2.4.2.4 | AYS53_RS03835 or WP_000725421.1 or WP_000187667.1 | -
Nucleoside-Diphosphate Kinase (ATP:GDP) | ATP + GDP <-> ADP + GTP | cytoplasm | 2.7.4.6 | AYS53_RS03405 or WP_000813757.1 | -
Nucleoside-Diphosphate Kinase (ATP:DIDP) | ATP + dIDP <-> ADP + dITP(4-) | cytoplasm | 2.7.4.6 | WP_000813757.1 | -
Nucleoside-Diphosphate Kinase (ATP:IDP) | ATP + IDP(3-) <-> ADP + ITP(3-) | cytoplasm | 2.7.4.6 | AYS53_RS03405 or WP_000813757.1 | -
ATP:nucleoside-phosphate phosphotransferase | ATP + Nucleoside phosphate <-> ADP + Nucleoside diphosphate | cytoplasm | - | gmk or AYS53_RS04715 | -
guanosine-3,5-bis(diphosphate) 3-diphosphatase | Water + Guanosine 3,5-bis(diphosphate) -> GDP + Diphosphate | cytoplasm | 3.1.7.2 | AYS53_RS06685 | -
Purine-Nucleoside Phosphorylase (Adenosine) | Adenosine + hydrogenphosphate <-> Adenine + alpha-D-Ribose 1-phosphate | cytoplasm | 2.4.2.1 | AYS53_RS03835 or WP_000725421.1 or WP_000187667.1 | -
Purine-Nucleoside Phosphorylase (Xanthosine) | hydrogenphosphate + xanthosine <-> alpha-D-Ribose 1-phosphate + Xanthine | cytoplasm | 2.4.2.-, 2.4.2.1 | AYS53_RS03835 or WP_000187667.1 or WP_000725421.1 | -
Ribonucleoside-Diphosphate Reductase (ADP) | ADP + Reduced thioredoxin -> dADP + Water + Oxidized thioredoxin | cytoplasm | 1.17.4.1 | AYS53_RS03225 or AYS53_RS06220 | -
adenylate kinase (dATP) | AMP + dATP <-> ADP + dADP | cytoplasm | - | 992091.3.1241_17.peg | -
guanylate kinase (GMPdATP) | dATP + GMP <-> dADP + GDP | cytoplasm | 2.7.4.8 | gmk or AYS53_RS04715 | -
Nucleoside-Diphosphate Kinase (ATP:dADP) | ATP + dADP <-> ADP + dATP | cytoplasm | 2.7.4.6 | AYS53_RS03405 or WP_000813757.1 | -
ATP:AMP Phosphotransferase Ec:2.7.4.11 | ATP + dAMP(2-) <-> ADP + dADP | cytoplasm | 2.7.4.11 | AYS53_RS05925 or WP_000811297.1 | -
Ribonucleoside-Diphosphate Reductase (GDP) | GDP + Reduced thioredoxin -> dGDP + Water + Oxidized thioredoxin | cytoplasm | 1.17.4.1 | AYS53_RS03225 or AYS53_RS06220 | -
Ribonucleoside-Diphosphate Reductase (UDP) | Reduced thioredoxin + UDP -> dUDP + Water + Oxidized thioredoxin | cytoplasm | 1.17.4.1 | AYS53_RS03225 or AYS53_RS06220 | -
Sulfate Adenylyltransferase | ATP + proton + sulfate -> 5-adenylyl sulfate(2-) + Diphosphate | cytoplasm | 2.7.7.4 | 992091.3.1433_11.peg or 992091.3.3_11.peg or 992091.3.615_11.peg | -
Thymidylate Synthase | dUMP + 5,10-Methylenetetrahydrofolate -> 7,8-Dihydrofolate + dTMP | cytoplasm | 2.1.1.45 | - | -
DTMP Kinase | ATP + dTMP -> ADP + dTDP | cytoplasm | 2.7.4.12, 2.7.4.13, 2.7.4.9 | AYS53_RS00350 or WP_000289720.1 | -
adenylate kinase (dTTP) | AMP + dTTP <-> ADP + dTDP | cytoplasm | - | 992091.3.1241_17.peg | -
Nucleoside-Diphosphate Kinase (ATP:dTDP) | ATP + dTDP <-> ADP + dTTP | cytoplasm | 2.7.4.6 | AYS53_RS03405 or WP_000813757.1 | -
UMP Kinase | ATP + UMP <-> ADP + UDP | cytoplasm | 2.7.4.14, 2.7.4.22, 2.7.4.4 | AYS53_RS05925 or WP_000811297.1 or gmk or AYS53_RS04715 | -
Adenylosuccinate Synthase | L-aspartate + GTP + IMP -> N6-(1,2-Dicarboxyethyl)-AMP + GDP + 2 proton + hydrogenphosphate | cytoplasm | 6.3.4.4 | 992091.3.928.peg | -
Guanylate Kinase (GMP:ATP) | ATP + GMP <-> ADP + GDP | cytoplasm | 2.7.4.8 | gmk or AYS53_RS04715 or gmk or AYS53_RS04715 | -
GMP Reductase | GMP + 2 proton + Nicotinamide adenine dinucleotide phosphate - reduced -> IMP + Nicotinamide adenine dinucleotide phosphate + Ammonium | cytoplasm | 1.7.1.7 | 992091.3.1473.peg | -
IMP Dehydrogenase | Water + IMP + Nicotinamide adenine dinucleotide -> proton + Nicotinamide adenine dinucleotide - reduced + Xanthosine 5-phosphate | cytoplasm | 1.1.1.205 | 992091.3.632_21.peg | -
GMP Synthase | ATP + L-glutamine + Water + Xanthosine 5-phosphate -> AMP + L-glutamate + GMP + 2 proton + Diphosphate | cytoplasm | 6.3.5.2 | 992091.3.1451_17.peg | -

Genes: AYS53_RS01510, 992091.3.1241_17.peg, AYS53_RS05925, WP_000811297.1, WP_000243271.1, AYS53_RS06965, 992091.3.928.peg, AYS53_RS04845, WP_000087154.1, WP_000523102.1, AYS53_RS03185, AYS53_RS04715, gmk, AYS53_RS00350, WP_000289720.1, AYS53_RS03835, WP_000725421.1, WP_000187667.1, 992091.3.1473.peg, 992091.3.1451_17.peg, 992091.3.632_21.peg, AYS53_RS03405, WP_000813757.1, 992091.3.714_16.peg, AYS53_RS06685, AYS53_RS03225, AYS53_RS06220, 992091.3.1433_11.peg, 992091.3.3_11.peg, 992091.3.615_11.peg

Subsystem: Nucleotide interconversion